Pentose phosphate pathway in Staphylococcus aureus M0329
Subsystem of AGORA2 Staphylococcus aureus M0329, a genome-scale metabolic model of Staphylococcus aureus M0329, version 2.01. It holds 21 reactions and 20 genes.

- ATP + 2-deoxy-D-ribose -> 2-deoxy-D-ribose 5-phosphate(2-) + ADP + H+ in the cytosol. Deoxyribokinase (EC 2.7.1.15), encoded by SYI_RS05260.
- 2-deoxy-D-ribose 5-phosphate(2-) <-> Acetaldehyde + Glyceraldehyde 3-phosphate in the cytosol. 2-Deoxy-D-ribose-5-phosphate acetaldehyde-lyase (EC 4.1.2.4), encoded by SYI_RS04625 or SYI_RS14985.
- Glyceraldehyde 3-phosphate + Sedoheptulose 7-phosphate <-> D-Erythrose 4-phosphate + D-Fructose 6-phosphate in the cytosol. Transaldolase (EC 2.2.1.2), encoded by 1157022.3.1760_41.peg.
- Sedoheptulose 1,7-bisphosphate <-> Dihydroxyacetone phosphate + D-Erythrose 4-phosphate in the cytosol. Sedoheptulose 1,7-bisphosphate D-glyceraldehyde-3-phosphate-lyase (EC 4.1.2.13), encoded by SYI_RS14925 or SYI_RS17275.
- D-Erythrose 4-phosphate + D-xylulose 5-phosphate(2-) <-> D-Fructose 6-phosphate + Glyceraldehyde 3-phosphate in the cytosol. Transketolase (EC 2.2.1.1), encoded by 1157022.3.1327_42.peg.
- alpha-D-Ribose 5-phosphate + D-xylulose 5-phosphate(2-) <-> Glyceraldehyde 3-phosphate + Sedoheptulose 7-phosphate in the cytosol. Transketolase (EC 2.2.1.1), encoded by 1157022.3.1327_42.peg.
- ATP + Sedoheptulose 7-phosphate -> ADP + H+ + Sedoheptulose 1,7-bisphosphate in the cytosol. ATPSedoheptulose 7-phosphate 1-phosphotransferase (EC 2.7.1.11), encoded by SYI_RS12770.
- 2-Deoxy-D-ribose 1-phosphate <-> 2-deoxy-D-ribose 5-phosphate(2-) in the cytosol. 2-Deoxy-D-Ribose 1-Phosphate 1, 5-Phosphomutase Ec:5.4.2.7, encoded by SYI_RS04630.
- beta-D-glucose 6-phosphate + NADP+ <-> 6-phospho-D-glucono-1,5-lactone + H+ + NADPH in the cytosol. beta-D-Glucose-6-phosphateNADP+ 1-oxoreductase (EC 1.1.1.49), encoded by 1157022.3.2750_46.peg.
- 6-phospho-D-glucono-1,5-lactone + H2O -> 6-Phospho-D-gluconate + H+ in the cytosol. 6-Phosphogluconolactonase (EC 3.1.1.31), encoded by 1157022.3.1903_32.peg.
- 6-Phospho-D-gluconate + NADP+ -> CO2 + NADPH + D-ribulose 5-phosphate(2-) in the cytosol. Phosphogluconate Dehydrogenase (EC 1.1.1.351, 1.1.1.44), encoded by 1157022.3.1499_18.peg or 1157022.3.2751_18.peg.
- D-ribulose 5-phosphate(2-) <-> D-xylulose 5-phosphate(2-) in the cytosol. Ribulose 5-Phosphate 3-Epimerase (EC 5.1.3.1), encoded by SYI_RS10455.
- alpha-D-Ribose 5-phosphate <-> D-ribulose 5-phosphate(2-) in the cytosol. Ribose-5-Phosphate Isomerase (EC 5.3.1.6), encoded by SYI_RS15950.
- D-Glucose 6-phosphate + NADP+ -> 6-phospho-D-glucono-1,5-lactone + H+ + NADPH in the cytosol. glucose 6-phosphate dehydrogenase, encoded by 1157022.3.2750_46.peg.
- ATP + D-gluconate -> 6-Phospho-D-gluconate + ADP + H+ in the cytosol. gluconokinase (EC 2.7.1.12), encoded by SYI_RS16775.
- alpha-D-Ribose 1-phosphate <-> alpha-D-Ribose 5-phosphate in the cytosol. Phosphopentomutase (EC 5.4.2.-, 5.4.2.2, 5.4.2.7), encoded by SYI_RS04630.
- ATP + alpha-D-Ribose 5-phosphate <-> AMP + H+ + 5-Phospho-alpha-D-ribose 1-diphosphate in the cytosol. Phosphoribosylpyrophosphate Synthetase (EC 2.7.6.1), encoded by SYI_RS06645.
- ATP + D-ribose -> ADP + H+ + alpha-D-Ribose 5-phosphate in the cytosol. Ribokinase (EC 2.7.1.15), encoded by SYI_RS05260.
- ATP + D-ribulose -> ADP + H+ + D-ribulose 5-phosphate(2-) in the cytosol. D-Ribulokinase (EC 2.7.1.47), encoded by SYI_RS06985.
- ATP + L-Ribulose -> ADP + H+ + L-Ribulose 5-phosphate in the cytosol. L-ribulokinase (L-ribulose) (EC 2.7.1.16), encoded by SYI_RS06985.
- NAD+ + xylitol <-> H+ + NADH + D-xylulose in the cytosol. Xylitol Dehydrogenase (D-Xyulose-Forming) (EC 1.1.1.9), encoded by SYI_RS05200 or SYI_RS05180.

Genes: SYI_RS05260, SYI_RS04625, SYI_RS14985, SYI_RS14925, SYI_RS17275, 1157022.3.2750_46.peg, 1157022.3.1499_18.peg, 1157022.3.2751_18.peg, SYI_RS16775, SYI_RS12770, 1157022.3.1903_32.peg, SYI_RS04630, SYI_RS06645, SYI_RS06985, SYI_RS10455, SYI_RS15950, 1157022.3.1760_41.peg, 1157022.3.1327_42.peg, SYI_RS05200, SYI_RS05180